Alternate Carbon and Nitrogen source, D Amino acids Metabolism in an organism or community that the file does not name
Subsystem of gapfilled (petemeng/metagenomics-best-practices), a genome-scale metabolic model of an organism or community that the file does not name. It holds 5 reactions and 1 gene.
The model file names no subsystems; reactions are grouped by the subsystem or pathway that their identifiers have in BiGG, VMH, KEGG or MetaCyc, so a group may be only a fragment of its pathway.

1. D Amino acid dehydrogenase  D met
   Flavin adenine dinucleotide oxidized + H2O + D-Methionine => 2-keto-4-methylthiobutyrate + Flavin adenine dinucleotide reduced + Ammonium  (cytosol)
   Genes: SGB_021__k141_52355_10

2. D Amino acid dehydrogenase  orn D
   Flavin adenine dinucleotide oxidized + H2O + D-Ornithine => 5-Amino-2-oxopentanoate + Flavin adenine dinucleotide reduced + Ammonium  (cytosol)
   Genes: SGB_021__k141_52355_10

3. D Amino acid dehydrogenase  pro D
   Flavin adenine dinucleotide oxidized + D-Proline => 1-Pyrroline-2-carboxylate + Flavin adenine dinucleotide reduced  (cytosol)
   Genes: SGB_021__k141_52355_10

4. Delta1 piperideine 2 carboxylate reductase
   1-Pyrroline-2-carboxylate + 2 H+ + Nicotinamide adenine dinucleotide phosphate - reduced => Nicotinamide adenine dinucleotide phosphate + L-Proline  (cytosol)

5. D Amino acid dehydrogenase  ser D
   Flavin adenine dinucleotide oxidized + H2O + D-Serine => Flavin adenine dinucleotide reduced + Hydroxypyruvate + Ammonium  (cytosol)
   Genes: SGB_021__k141_52355_10